PYRIMIDINE METABOLISM in an organism or community that the file does not name
Subsystem of reduced_model_S37 (LewisLabUCSD/iCHO3K), a genome-scale metabolic model of an organism or community that the file does not name. It holds 33 reactions and 32 genes.

1. Nucleoside triphosphate pyrophosphorylase (utp), EC 3.6.1.8, 3.6.1.9
   h2o + Uridine 5'-triphosphate => proton + diphosphate + ump c9h11n2o9p  (extracellular space)
   Genes: Itpa

2. carbamoyl-phosphate synthase (glutamine-hydrolysing), EC 6.3.5.5
   2 atp c10h12n5o13p3 + h2o + l-glutamine + bicarbonate => 2 proton + l-glutamate(1-) + phosphate + 2 adp c10h12n5o10p2 + carbamoyl phosphate  (cytosol)
   Genes: Cad

3. aspartate carbamoyltransferase (reversible)
   l-aspartate(1-) + carbamoyl phosphate <=> proton + phosphate + n-carbamoyl-l-aspartate  (cytosol)
   Genes: Cad

4. dihydroorotase, EC 3.5.2.3
   h2o + (s)-dihydroorotate; (s)-4,5-dihydroorotate <=> proton + n-carbamoyl-l-aspartate  (cytosol)
   Genes: Cad

5. Cytosine deaminase, EC 3.5.4.1
   proton + h2o + cytosine => ammonium + uracil  (cytosol)

6. Dihydrouracil Dehydrogenase (NADP), EC 1.3.1.2
   nicotinamide adenine dinucleotide phosphate + 5,6-dihydrouracil <=> proton + nicotinamide adenine dinucleotide phosphate - reduced + uracil  (cytosol)
   Genes: Dpyd

7. CTP synthase (glutamine), EC 6.3.4.2
   atp c10h12n5o13p3 + h2o + l-glutamine + Uridine 5'-triphosphate => 2 proton + l-glutamate(1-) + phosphate + adp c10h12n5o10p2 + ctp c9h12n3o14p3  (cytosol)
   Genes: Ctps2 or Ctps1

8. dihydoorotic acid dehydrogenase (quinone10)
   ubiquinone-10 [mitochondrion] + (s)-dihydroorotate; (s)-4,5-dihydroorotate [cytosol] => ubiquinol-10 [mitochondrion] + orotate c5h3n2o4 [cytosol]
   Genes: Dhodh

9. orotate phosphoribosyltransferase, EC 2.4.2.10
   diphosphate + orotidine 5'-phosphate <=> 5-phospho-alpha-d-ribose 1-diphosphate + orotate c5h3n2o4  (cytosol)
   Genes: Umps

10. dihydropyrimidinase (5,6-dihydrouracil), EC 3.5.2.2
   h2o + 5,6-dihydrouracil => proton + n-carbamoyl-beta-alanine  (cytosol)
   Genes: Dpys or Dpysl3 or Dpysl2

11. b-ureidopropionase, EC 3.5.1.6
   2 proton + h2o + n-carbamoyl-beta-alanine => ammonium + co2 + beta-alanine  (cytosol)
   Genes: Upb1

12. dihydropyrimidinase (dihydrothymine), EC 3.5.2.2
   h2o + 5,6-dihydrothymine => proton + 3-ureidoisobutyrate  (cytosol)
   Genes: Dpys

13. beta-ureidopropionase (D-3-amino-isobutanoate forming)
   2 proton + h2o + 3-ureidoisobutyrate => ammonium + co2 + d-3-amino-isobutanoate  (cytosol)
   Genes: Upb1

14. dTMP kinase in mitochondria, EC 2.7.4.12, 2.7.4.13, 2.7.4.9
   atp c10h12n5o13p3 + dtmp c10h13n2o8p => adp c10h12n5o10p2 + dtdp c10h13n2o11p2  (mitochondrion)
   Genes: Dtymk

15. dihydrouracil dehydrogenase (NADP), EC 1.3.1.2
   nicotinamide adenine dinucleotide phosphate + 5,6-dihydrothymine <=> proton + nicotinamide adenine dinucleotide phosphate - reduced + thymine c5h6n2o2  (cytosol)
   Genes: Dpyd

16. 5'-nucleotidase (dUMP), EC 3.1.3.5, 3.1.3.89
   h2o + dump c9h11n2o8p => phosphate + deoxyuridine  (cytosol)
   Genes: Nt5c3a or Nt5c3b or Nt5c or Nt5c2

17. 5'-nucleotidase (UMP), lysosome, EC 3.1.3.5
   h2o + ump c9h11n2o9p => phosphate + uridine  (lysosome)
   Genes: Acp2 or Acp3 or Acp6 or Acp5

18. 5'-nucleotidase (dCMP), lysosomal, EC 3.1.3.5, 3.1.3.89
   h2o + DCMP => phosphate + 2'-deoxycytidine  (lysosome)
   Genes: Acp2 or Acp3 or Acp6 or Acp5

19. 5'-nucleotidase (CMP), EC 3.1.3.5, 3.1.3.91
   h2o + cmp c9h12n3o8p => phosphate + cytidine  (cytosol)
   Genes: Nt5c3a or Nt5c2 or Nt5c1a or Nt5c or Nt5e or Nt5c1b

20. 5'-nucleotidase (dTMP), EC 3.1.3.35, 3.1.3.5, 3.1.3.89
   h2o + dtmp c10h13n2o8p => phosphate + thymidine c10h14n2o5  (cytosol)
   Genes: Nt5c3a or Nt5c or Nt5c2 or Nt5c1a or Nt5e or Nt5c1b

21. 5'-nucleotidase (dTMP), lysosomal, EC 3.1.3.35, 3.1.3.5, 3.1.3.89
   h2o + dtmp c10h13n2o8p => phosphate + thymidine c10h14n2o5  (lysosome)
   Genes: Acp2 or Acp3 or Acp6 or Acp5

22. orotidine-5'-phosphate decarboxylase, EC 4.1.1.23
   proton + orotidine 5'-phosphate => co2 + ump c9h11n2o9p  (cytosol)
   Genes: Umps

23. 5'-nucleotidase (UMP), EC 3.1.3.5
   h2o + ump c9h11n2o9p => phosphate + uridine  (cytosol)
   Genes: Nt5c3a or Nt5c or Nt5c2

24. uridine kinase (ATP:Uridine), EC 2.7.1.213, 2.7.1.48
   atp c10h12n5o13p3 + uridine => proton + adp c10h12n5o10p2 + ump c9h11n2o9p  (cytosol)
   Genes: Uck1 or Uck2 or Uckl1

25. Uridine Kinase, EC 2.7.1.48
   gtp c10h12n5o14p3 + uridine => proton + gdp c10h12n5o11p2 + ump c9h11n2o9p  (cytosol)
   Genes: Uck1 or Uck2 or Uckl1

26. 2-Deoxyguanosine 5-triphosphate pyrophosphohydrolase Purine metabolism EC:3.6.1.19, EC 3.6.1.-, 3.6.1.9
   h2o + dgtp c10h12n5o13p3 <=> proton + diphosphate + dgmp c10h12n5o7p  (extracellular space)
   Genes: Itpa

27. (R)-3-Amino-2-methylpropanoate:2-oxoglutarate aminotransferase EC:2.6.1.22
   2-oxoglutarate + d-3-amino-isobutanoate <=> l-glutamate(1-) + 2-methyl-3-oxopropanoate  (mitochondrion)
   Genes: Abat

28. RE0452
   datp c10h12n5o12p3 + DTMP <=> dtdp c10h13n2o11p2 + dadp c10h12n5o9p2  (nucleus)

29. RE0453
   datp c10h12n5o12p3 + dtdp c10h13n2o11p2 <=> dttp c10h13n2o14p3 + dadp c10h12n5o9p2  (nucleus)
   Genes: LOC100765914 or LOC100765627

30. RE1530
   dgtp c10h12n5o13p3 + deoxyuridine => proton + dgdp c10h12n5o10p2 + dump c9h11n2o8p  (mitochondrion)
   Genes: Tk2

31. RE2954
   proton + phosphoenolpyruvate + dtdp c10h13n2o11p2 => pyruvate + dttp c10h13n2o14p3  (cytosol)
   Genes: Pkm

32. ATP:deoxycitidine 5-phosphotransferase Pyrimidine metabolism EC:2.7.1.74
   atp c10h12n5o13p3 + deoxycytidine => proton + adp c10h12n5o10p2 + dcmp c9h12n3o7p  (cytosol)
   Genes: Tk2

33. 5'-nucleotidase (dCMP), EC 3.1.3.5, 3.1.3.89
   h2o + dcmp c9h12n3o7p => phosphate + deoxycytidine  (cytosol)
   Genes: Nt5c1b or Nt5c or Guca1a or Nt5c1a or Nt5c3a or Nt5e

Genes: Itpa, Cad, Upb1, Ctps2, Ctps1, Tk2, Dhodh, Dpys, Dpysl3, Dpysl2, Dtymk, Dpyd, Nt5c3a, Nt5c3b, Nt5c, Nt5c2, Acp2, Acp3, Acp6, Acp5, Nt5c1b, Guca1a, Nt5c1a, Nt5e, Umps, Abat, LOC100765914, LOC100765627, Pkm, Uck1, Uck2, Uckl1